Pyrimidine metabolism in Ligilactobacillus agilis
Subsystem of Lactobacillus agilis strain UMNLA5 (Tjmoutinho/Lactobacillus), a genome-scale metabolic model of Ligilactobacillus agilis. It holds 43 reactions and 36 genes.
The model file names no subsystems; reactions are grouped by the subsystem or pathway that their identifiers have in BiGG, VMH, KEGG or MetaCyc, so a group may be only a fragment of its pathway.

- ATP + CMP + H+ <=> ADP + CDP in the cytosol. ATP:CMP phosphotransferase (EC 2.7.4.14, 2.7.4.25), encoded by 1601_._10_._peg_._2041.
- CDP + trdrd => H2O + dCDP + trdox in the cytosol. 2'-Deoxycytidine diphosphate:oxidized-thioredoxin 2'-oxidoreductase (EC 1.17.4.1), encoded by 1601_._10_._peg_._942 and 1601_._10_._peg_._943 and 1601_._10_._peg_._944.
- ATP + H+ + dCMP <=> ADP + dCDP in the cytosol. ATP:dCMP phosphotransferase (EC 2.7.4.14, 2.7.4.25), encoded by 1601_._10_._peg_._2041.
- NADPH + H+ + trdox <=> NADP + trdrd in the cytosol. NADPH:oxidized-thioredoxin oxidoreductase (EC 1.6.4.5, 1.8.1.9), encoded by 1601_._10_._peg_._2254 or 1601_._10_._peg_._879.
- CTP + trdrd => H2O + dCTP + trdox in the cytosol. 2'-Deoxyuridine 5'-triphosphate:oxydized-thioredoxin 2'-oxidoreductase (EC 1.17.4.2), encoded by 1601_._10_._peg_._243.
- UTP + trdrd => H2O + dUTP + trdox in the cytosol. 2'-Deoxyuridine 5'-triphosphate:oxydized-thioredoxin 2'-oxidoreductase (EC 1.17.4.2), encoded by 1601_._10_._peg_._243.
- H2O + dUTP => PPi + 2 H+ + dUMP in the cytosol. dUTP nucleotidohydrolase (EC 3.6.1.19, 3.6.1.23), encoded by 1601_._10_._peg_._327 or (1601_._10_._peg_._1942 or 1601_._10_._peg_._423).
- ATP + Deoxyuridine <=> ADP + H+ + dUMP in the cytosol. ATP:deoxyuridine 5'-phosphotransferase (EC 2.7.1.21), encoded by 1601_._10_._peg_._150.
- ATP + H+ + dUMP <=> ADP + dUDP in the cytosol. ATP:dUMP phosphotransferase (EC 2.7.4.4, 2.7.4.9), encoded by 1601_._10_._peg_._1290.
- H2O + dUMP => Phosphate + Deoxyuridine in the cytosol. 2'-Deoxyuridine 5'-monophosphate phosphohydrolase (EC 3.1.3.5), encoded by 1601_._10_._peg_._727.
- Phosphate + Deoxyuridine <=> Uracil + deoxyribose-1-phosphate in the cytosol. deoxyuridine:orthophosphate 2-deoxy-D-ribosyltransferase (EC 2.4.2.1, 2.4.2.23, 2.4.2.3), encoded by 1601_._10_._peg_._857 or 1601_._10_._peg_._861.
- NAD + Hydrouracil <=> NADH + H+ + Uracil in the cytosol. 5,6-Dihydrouracil:NAD+ oxidoreductase (EC 1.3.1.1), encoded by 1601_._10_._peg_._1725.
- Uracil + ribose-5-phosphate => H2O + Pseudouridine 5'-phosphate in the cytosol. uracil hydro-lyase (adding D-ribose 5-phosphate;pseudouridine-5'-phosphate-forming) (EC 3.2.-.-, 4.2.1.70), encoded by 1601_._10_._peg_._1477 and 1601_._10_._peg_._588 and 1601_._10_._peg_._987.
- Uracil + PRPP => PPi + H+ + UMP in the cytosol. UMP:diphosphate phospho-alpha-D-ribosyltransferase (EC 2.4.2.9), encoded by 1601_._10_._peg_._154 and 1601_._10_._peg_._986.
- H2O + UMP => Phosphate + Uridine in the cytosol. Uridine 5'-monophosphate phosphohydrolase (EC 3.1.3.5), encoded by 1601_._10_._peg_._727.
- Phosphate + Uridine <=> Uracil + Ribose 1-phosphate in the cytosol. Uridine:phosphate alpha-D-ribosyltransferase (EC 2.4.2.2, 2.4.2.3), encoded by 1601_._10_._peg_._861.
- Phosphate + Cytidine <=> Cytosine + Ribose 1-phosphate in the cytosol. Cytidine:orthophosphate alpha-D-ribosyltransferase (EC 2.4.2.2), encoded by 1601_._10_._peg_._861.
- GTP + Uridine <=> GDP + H+ + UMP in the cytosol. GTP:uridine 5'-phosphotransferase (EC 2.7.1.48), encoded by 1601_._10_._peg_._1834.
- ATP + H+ + UMP <=> ADP + UDP in the cytosol. ATP:UMP phosphotransferase (EC 2.7.4.14, 2.7.4.22, 2.7.4.4), encoded by 1601_._10_._peg_._1981 or 1601_._10_._peg_._1290.
- ATP + Uridine <=> ADP + H+ + UMP in the cytosol. ATP:uridine 5'-phosphotransferase (EC 2.7.1.48), encoded by 1601_._10_._peg_._1834.
- ITP + Uridine <=> H+ + IDP + UMP in the cytosol. ITP:uridine 5'-phosphotransferase (EC 2.7.1.48), encoded by 1601_._10_._peg_._1834.
- ITP + Cytidine <=> CMP + H+ + IDP in the cytosol. ITP:cytidine 5'-phosphotransferase (EC 2.7.1.48), encoded by 1601_._10_._peg_._2041.
- 5-10-Methylenetetrahydrofolate + dUMP => dTMP + Dihydrofolate in the cytosol. 5,10-Methylenetetrahydrofolate:dUMP C-methyltransferase (EC 2.1.1.45), encoded by 1601_._10_._peg_._2194.
- H2O + dTMP => Phosphate + Thymidine in the cytosol. Thymidylate 5'-phosphohydrolase (EC 3.1.3.35, 3.1.3.5), encoded by 1601_._10_._peg_._727.
- ATP + Thymidine <=> ADP + H+ + dTMP in the cytosol. ATP:thymidine 5'-phosphotransferase (EC 2.7.1.21), encoded by 1601_._10_._peg_._150.
- ATP + H+ + dTMP <=> ADP + dTDP in the cytosol. ATP:dTMP phosphotransferase (EC 2.7.4.12, 2.7.4.13, 2.7.4.9), encoded by 1601_._10_._peg_._934.
- UDP + trdrd => H2O + dUDP + trdox in the cytosol. 2'-Deoxyuridine 5'-diphosphate:oxidized-thioredoxin 2'-oxidoreductase (EC 1.17.4.1), encoded by 1601_._10_._peg_._942 and 1601_._10_._peg_._943 and 1601_._10_._peg_._944.
- H2O + dCMP => Phosphate + Deoxycytidine in the cytosol. 2'-Deoxycytidine 5'-monophosphate phosphohydrolase (EC 3.1.3.-, 3.1.3.5), encoded by 1601_._10_._peg_._727.
- H2O + H+ + Deoxycytidine => NH3 + Deoxyuridine in the cytosol. Deoxycytidine aminohydrolase (EC 3.5.4.14, 3.5.4.5), encoded by 1601_._10_._peg_._1576.
- H2O + H+ + dCMP => NH3 + dUMP in the cytosol. dCMP aminohydrolase (EC 3.5.4.12), encoded by 1601_._10_._peg_._1012.
- PRPP + Orotate => PPi + H+ + Orotidylic acid in the cytosol. Orotidine-5'-phosphate:diphosphate phospho-alpha-D-ribosyl-transferase (EC 2.4.2.10), encoded by 1601_._10_._peg_._978 or 1601_._10_._peg_._844.
- H+ + Orotidylic acid => CO2 + UMP in the cytosol. orotidine-5'-phosphate carboxy-lyase (UMP-forming) (EC 4.1.1.23), encoded by 1601_._10_._peg_._979.
- H2O + S-Dihydroorotate <=> H+ + N-Carbamoyl-L-aspartate in the cytosol. (S)-Dihydroorotate amidohydrolase (EC 3.5.2.3), encoded by 1601_._10_._peg_._983.
- H2O + CMP => Phosphate + Cytidine in the cytosol. Cytidine-5'-monophosphate phosphohydrolase (EC 3.1.3.5, 3.1.3.91), encoded by 1601_._10_._peg_._727.
- GTP + Cytidine <=> GDP + CMP + H+ in the cytosol. GTP:cytidine 5'-phosphotransferase (EC 2.7.1.-, 2.7.1.48), encoded by 1601_._10_._peg_._1834.
- ATP + Cytidine <=> ADP + CMP + H+ in the cytosol. ATP:cytidine 5'-phosphotransferase (EC 2.7.1.-, 2.7.1.213, 2.7.1.48), encoded by 1601_._10_._peg_._1834.
- UTP + Cytidine <=> UDP + CMP + H+ in the cytosol. UTP:cytidine 5'-phosphotransferase (EC 2.7.1.48), encoded by 1601_._10_._peg_._1834.
- H2O + H+ + Cytidine => NH3 + Uridine in the cytosol. Cytidine aminohydrolase (EC 3.5.4.5), encoded by 1601_._10_._peg_._1576.
- H2O + ATP + L-Glutamine + UTP => ADP + Phosphate + L-Glutamate + CTP + 2 H+ in the cytosol. UTP:L-glutamine amido-ligase (ADP-forming) (EC 6.3.4.2), encoded by 1601_._10_._peg_._9 or 1601_._10_._peg_._1642.
- ATP + NH3 + UTP <=> ADP + Phosphate + CTP + 2 H+ in the cytosol. UTP:ammonia ligase(ADP-forming) (EC 6.3.4.2), encoded by 1601_._10_._peg_._9 or 1601_._10_._peg_._1642.
- H2O + 2 ATP + L-Glutamine + H2CO3 => 2 ADP + Phosphate + L-Glutamate + 2 H+ + Carbamoylphosphate in the cytosol. hydrogen-carbonate:L-glutamine amido-ligase (ADP-forming, carbamate-phosphorylating) (EC 6.3.5.5), encoded by 1601_._10_._peg_._981 and 1601_._10_._peg_._982.
- L-Aspartate + Carbamoylphosphate => Phosphate + H+ + N-Carbamoyl-L-aspartate in the cytosol. Carbamoyl-phosphate:L-aspartate carbamoyltransferase (EC 2.1.3.2), encoded by 1601_._10_._peg_._984.
- NAD + Dihydrothymine <=> NADH + H+ + Thymine in the cytosol. 5,6-Dihydrothymine:NAD+ oxidoreductase (EC 1.3.1.1), encoded by 1601_._10_._peg_._1725.